SRR9206118.asm1 (Gibbons-Lab/2021_microbiome_course_data): Butanoate metabolism
Organism: an organism or community that the file does not name
17 reactions and 15 genes.
The model file names no subsystems; reactions are grouped by the subsystem or pathway that their identifiers have in BiGG, VMH, KEGG or MetaCyc, so a group may be only a fragment of its pathway.

reaction | equation | compartment | EC | gene rule | PMID
AAAN | Acetaldehyde + Acetyl-CoA + H+ + NADH <-> S-acetoin + CoA + NAD+ | cytosol | - | k141_158_19 and k141_66_30 | -
ALCD4y: Alcohol dehydrogenase (butanol) NADP depnedent | Butanol + NADP+ -> Butanal + H+ + NADPH | cytosol | 1.1.1.-, 1.1.1.1, 1.1.1.188, 1.1.1.2, 1.1.1.21 | k141_35_85 | -
BTS: Butanol synthase | Butanal + H+ + NADH <-> 1-Butanol + NAD+ | cytosol | 1.1.1.- | k141_107_58 or k141_35_85 or k141_64_74 | -
BTS_nadph: Butanol synthase (NADPH) | Butanal + H+ + NADPH -> 1-Butanol + NADP+ | cytosol | 1.1.1.-, 1.1.1.1, 1.1.1.188, 1.1.1.2, 1.1.1.21 | k141_35_85 | -
BDH: 3-HYDROXYBUTYRATE-DEHYDROGENASE-RXN | (R)-3-Hydroxybutanoate + NAD+ <-> Acetoacetate + H+ + NADH | cytosol | 1.1.1.30 | k141_69_19 | -
BTDD_RR: R R  butanediol dehydrogenase | R R 2 3 Butanediol + NAD+ <-> R Acetoin + H+ + NADH | cytosol | 1.1.1.4 | k141_156_37 or k141_51_18 | -
ACTD: Acetoin dehydrogenase | R Acetoin + NAD+ -> Diacetyl + H+ + NADH | cytosol | 1.1.1.303 | k141_69_19 | -
ACTD_1 | Diacetyl + NADH + H+ -> R Acetoin + NAD+ | cytosol | - | k141_35_89 | -
ACTDa: Acetoin dehydrogenase | R Acetoin + NADP+ -> Diacetyl + H+ + NADPH | cytosol | - | k141_69_19 | -
SAOR | Diacetyl + NADH + H+ -> S-acetoin + NAD+ | cytosol | - | k141_35_89 | -
BUTKr: Butyrate kinase | ATP + Butyrate (n-C4:0) <-> ADP + Butanoyl phosphate | cytosol | 2.7.2.7 | k141_184_39 | -
PBUTT: Phosphate butyryltransferase | Butanoyl-CoA + Phosphate <-> Butanoyl phosphate + CoA | cytosol | 2.3.1.19 | k141_184_38 or k141_61_19 | -
HCO3E: HCO3 equilibration reaction | CO2 + H2O <-> H+ + Bicarbonate | cytosol | 4.2.1.1 | k141_108_25 or k141_158_24 (can also be spontaneous) | -
T2ECR | Crotonoyl-CoA + H+ + NADPH -> Butanoyl-CoA + NADP+ | cytosol | - | k141_104_3 | -
BNOCA | Butanoyl-CoA + H+ + NADPH -> Butanal + CoA + NADP+ | cytosol | - | k141_35_85 | -
BTCOARx: Butyryl-coA reductase (NADH) | Butanoyl-CoA + H+ + NADH -> Butanal + CoA + NAD+ | cytosol | 1.2.1.10, 1.2.1.57, 1.2.1.87 | k141_35_85 | -
VACOAI_2 | 4 H+ + Vinylacetyl-CoA <-> Crotonyl-CoA | cytosol | - | - | -